Purine synthesis in Bifidobacterium adolescentis ATCC 15703
Subsystem of AGORA2 Bifidobacterium adolescentis ATCC 15703, a genome-scale metabolic model of Bifidobacterium adolescentis ATCC 15703, version 2.01. It holds 11 reactions and 9 genes.

1. adenylsuccinate lyase, EC 4.3.2.2
   N6-(1,2-Dicarboxyethyl)-AMP ⇌ AMP + Fumarate  (cytosol)
   Genes: 367928.6.peg.602

2. adenylosuccinate lyase, EC 4.3.2.2
   (S)-2-[5-Amino-1-(5-phospho-D-ribosyl)imidazole-4-carboxamido]succinate ⇌ 5-Amino-1-(5-Phospho-D-ribosyl)imidazole-4-carboxamide + Fumarate  (cytosol)
   Genes: 367928.6.peg.602

3. Phosphoribosylaminoimidazolecarboxamide Formyltransferase, EC 2.1.2.3
   10-Formyltetrahydrofolate + 5-Amino-1-(5-Phospho-D-ribosyl)imidazole-4-carboxamide ⇌ 5-Formamido-1-(5-phospho-D-ribosyl)imidazole-4-carboxamide + 5,6,7,8-Tetrahydrofolate  (cytosol)
   Genes: 367928.6.878_12.peg

4. IMP Cyclohydrolase, EC 2.1.2.3, 3.5.4.10
   Water + IMP ⇌ 5-Formamido-1-(5-phospho-D-ribosyl)imidazole-4-carboxamide  (cytosol)
   Genes: 367928.6.878_12.peg

5. Glutamine Phosphoribosyldiphosphate Amidotransferase, EC 2.4.2.14
   L-glutamine + Water + 5-Phospho-alpha-D-ribose 1-diphosphate → L-glutamate + Diphosphate + 5-Phospho-beta-D-ribosylamine  (cytosol)
   Genes: 367928.6.563.peg

6. phosphoribosylglycinamide synthetase, EC 6.3.4.13
   ATP + Glycine + 5-Phospho-beta-D-ribosylamine → ADP + N1-(5-Phospho-D-ribosyl)glycinamide + proton + hydrogenphosphate  (cytosol)
   Genes: 367928.6.561.peg

7. GAR transformylase-T, EC 2.1.2.-
   ATP + Formate + N1-(5-Phospho-D-ribosyl)glycinamide → ADP + N2-Formyl-N1-(5-phospho-D-ribosyl)glycinamide + proton + hydrogenphosphate  (cytosol)
   Genes: 367928.17.peg.567

8. Phosphoribosylformylglycinamidine Synthase, EC 6.3.5.3
   ATP + N2-Formyl-N1-(5-phospho-D-ribosyl)glycinamide + L-glutamine + Water → ADP + 2-(Formamido)-N1-(5-phospho-D-ribosyl)acetamidine + L-glutamate + proton + hydrogenphosphate  (cytosol)
   Genes: 367928.6.566_5_6.peg or 367928.6.566_5_6.peg

9. phosphoribosylaminoimidazole synthase, EC 6.3.3.1
   ATP + 2-(Formamido)-N1-(5-phospho-D-ribosyl)acetamidine → ADP + 5-amino-1-(5-phospho-D-ribosyl)imidazole + 2 proton + hydrogenphosphate  (cytosol)
   Genes: 367928.6.562_8.peg

10. Phosphoribosylaminoimidazole carboxylase, EC 4.1.1.21
   5-amino-1-(5-phospho-D-ribosyl)imidazole + ATP + Bicarbonate → 5-amino-1-(5-phospho-D-ribosyl)imidazole-4-carboxylate + ADP + proton + hydrogenphosphate  (cytosol)
   Genes: 367928.6.557_9.peg

11. phosphoribosylaminoimidazolesuccinocarboxamide synthase, EC 6.3.2.6
   5-amino-1-(5-phospho-D-ribosyl)imidazole-4-carboxylate + L-aspartate + ATP → (S)-2-[5-Amino-1-(5-phospho-D-ribosyl)imidazole-4-carboxamido]succinate + ADP + proton + hydrogenphosphate  (cytosol)
   Genes: 367928.6.567_10.peg

Genes: 367928.6.peg.602, 367928.6.878_12.peg, 367928.6.557_9.peg, 367928.17.peg.567, 367928.6.563.peg, 367928.6.561.peg, 367928.6.562_8.peg, 367928.6.567_10.peg, 367928.6.566_5_6.peg